A KEGG organism pathway
Organism: Listeria monocytogenes WSLC1001 (serotype 1/2a) (Prokaryotes > Bacteria > Bacilli > Listeria)
Genes are placed on KEGG's reference pathway by orthology. The organism may not use every step.

Reactions
  Lactoyl-CoA => (S)-Lactate. Lactoyl-CoA + Acetate <=> (S)-Lactate + Acetyl-CoA (R05508, EC 2.8.3.1). Catalysed by propionate CoA-transferase: AX10_05155.
  Acrylamide => Acrylic acid. Acrylic acid + Ammonia <=> Acrylamide + H2O (R05551, EC 3.5.1.4). Catalysed by amidase: AX10_07160, AX10_12775.
  3-Vinylcatechol => 2-Hydroxy-6-oxoocta-2,4,7-trienoate. 3-Vinylcatechol + Oxygen <=> 2-Hydroxy-6-oxoocta-2,4,7-trienoate (R05404, EC 1.13.11.2). Catalysed by catechol 2,3-dioxygenase: AX10_11765.
  2-Phenylacetamide => Phenylacetic acid. 2-Phenylacetamide + H2O <=> Phenylacetic acid + Ammonia (R02540, EC 3.5.1.4). Catalysed by amidase: AX10_07160, AX10_12775.

The pathway described above: Styrene degradation - Listeria monocytogenes WSLC1001 (serotype 1/2a)
KEGG pathway lmow00643
Class: Metabolism > Xenobiotics biodegradation and metabolism
